One subsystem of Path2Models BMID000000141863, a genome-scale metabolic model of Paenibacillus polymyxa (strain E681): 1 reaction and 2 genes.
The model assigns no subsystems; reactions are grouped by the KEGG pathway of their KEGG reaction, so a group may be only a fragment of its pathway. Arrows are two-way because the pipeline did not curate directions.

1. R08034, EC 1.12.7.2, 1.12.99.6, 1.2.7.1, 1.2.7.4, 1.2.99.2, 2.1.1.245
   2,4-Diamino-6-nitrotoluene <=> 2,4-Diamino-6-hydroxylaminotoluene  (intracellular)
   Genes: PPE_02798 or PPE_02799
   KEGG R08034

Subsystem: Nitrotoluene degradation